Cholesterol metabolism in Blautia nov ERR2230130
Subsystem of AGORA2 Blautia nov ERR2230130, a genome-scale metabolic model of Blautia nov ERR2230130, version 2.01. It holds 4 reactions and 3 genes.

reaction | equation | compartment | EC | gene rule | PMID
Dimethylallyltranstransferase | Dimethylallyl diphosphate + Isopentenyl diphosphate -> Geranyl diphosphate + Diphosphate | cytosol | 2.5.1.1 | ERR2230130.contigs.RAST.CDS.494 and unknown genes | -
Geranyltranstransferase | Geranyl diphosphate + Isopentenyl diphosphate -> Farnesyl diphosphate + Diphosphate | cytosol | 2.5.1.10 | unknown genes and ERR2230130.contigs.RAST.CDS.494 | -
Farnesyltranstransferase | Farnesyl diphosphate + Isopentenyl diphosphate -> 2-trans,6-trans,10-trans-geranylgeranyl diphosphate(3-) + Diphosphate | cytosol | 2.5.1.29 | ERR2230130.contigs.RAST.CDS.2318 | -
Farnesyltranstransferase (Trans, Trans, Cis-Geranylgeranyl Diphosphate-Generating) | Farnesyl diphosphate + Isopentenyl diphosphate -> Diphosphate + trans,trans,cis-Geranylgeranyl diphosphate | cytosol | 2.5.1.- | ERR2230130.contigs.RAST.CDS.360 | -

Genes: ERR2230130.contigs.RAST.CDS.494, ERR2230130.contigs.RAST.CDS.2318, ERR2230130.contigs.RAST.CDS.360